# Cardiolipin Biosynthesis CL(18:2(9Z,12Z)/20:2(11Z,14Z)/20:5(5Z,8Z,11Z,14Z,17Z)/18:4(6Z,9Z,12Z,15Z)) (SMP0296105, PW301748)

Organism: Mus musculus
Category: Metabolite Pathway / Metabolic
Propagated by homology from PW219758

## Summary
Cardiolipin (CL) is an important component of the inner mitochondrial membrane where it constitutes about 20% of the total lipid composition. It is essential for the optimal function of numerous enzymes that are involved in mitochondrial energy metabolism (Wikipedia). Cardiolipin biosynthesis occurs mainly in the mitochondria, but there also exists an alternative synthesis route for CDP-diacylglycerol that takes place in the endoplasmic reticulum. This second route may supplement this pathway. All membrane-localized enzymes are coloured dark green in the image. First, dihydroxyacetone phosphate (or glycerone phosphate) from glycolysis is used by the cytosolic enzyme glycerol-3-phosphate dehydrogenase [NAD(+)] to synthesize sn-glycerol 3-phosphate. Second, the mitochondrial outer membrane enzyme glycerol-3-phosphate acyltransferase esterifies an acyl-group to the sn-1 position of sn-glycerol 3-phosphate to form 1-acyl-sn-glycerol 3-phosphate (lysophosphatidic acid or LPA). Third, the enzyme 1-acyl-sn-glycerol-3-phosphate acyltransferase converts LPA into phosphatidic acid (PA or 1,2-diacyl-sn-glycerol 3-phosphate) by esterifying an acyl-group to the sn-2 position of the glycerol backbone. PA is then transferred to the inner mitochondrial membrane to continue cardiolipin synthesis. Fourth, magnesium-dependent phosphatidate cytidylyltransferase catalyzes the conversion of PA into CDP-diacylglycerol. Fifth, CDP-diacylglycerol--glycerol-3-phosphate 3-phosphatidyltransferase synthesizes phosphatidylglycerophosphate (PGP). Sixth, phosphatidylglycerophosphatase and protein-tyrosine phosphatase dephosphorylates PGP to form phosphatidylglycerol (PG). Last, cardiolipin synthase catalyzes the synthesis of cardiolipin by transferring a phosphatidyl group from a second CDP-diacylglycerol to PG. It requires a divalent metal cation cofactor.

## Proteins
Glycerol-3-phosphate dehydrogenase [NAD(+)], cytoplasmic (Gpd1, P13707); Glycerol-3-phosphate dehydrogenase [NAD(+)], cytoplasmic (Gpd1, Q5DTS5); 1-Acyl-sn-glycerol-3-phosphate acyltransferase epsilon (Agpat5, Q9D1E8); 1-acyl-sn-glycerol-3-phosphate acyltransferase epsilon (Agpat5, Q8CGN6); Phosphatidate cytidylyltransferase 2 (Cds2, Q99L43); Phosphatidate cytidylyltransferase 2 (Cds2, Q6NSU1); CDP-diacylglycerol--glycerol-3-phosphate 3-phosphatidyltransferase, mitochondrial (Pgs1, Q8BHF7); CDP-diacylglycerol--glycerol-3-phosphate 3-phosphatidyltransferase, mitochondrial (Pgs1, Q8R4R7); Phosphatidylglycerophosphatase and protein-tyrosine phosphatase 1 (Ptpmt1, Q66GT5); Phosphatidylglycerophosphatase and protein-tyrosine phosphatase 1 (Ptpmt1, Q9D622); Glycerol-3-phosphate acyltransferase; Cardiolipin synthase

## Genes in the diagram
Gpam, Crls1

## Metabolites
Coenzyme A; Cytidine monophosphate; Cytidine triphosphate; Dihydroxyacetone phosphate; Eicosadienoyl-CoA; Glycerol 3-phosphate; Hydrogen Ion; Linoleoyl-CoA; LysoPA(18:2(9Z,12Z)/0:0); NAD; NADH; PA(18:2(9Z,12Z)/20:2(11Z,14Z)); PG(16:0/16:0); Phosphate; Pyrophosphate; Water

## Reactions among these elements
1. Dihydroxyacetone phosphate + NADH => Glycerol 3-phosphate + NAD; enzyme: Glycerol-3-phosphate dehydrogenase [NAD(+)], cytoplasmic (Gpd1)
2. Linoleoyl-CoA + Glycerol 3-phosphate => Coenzyme A + LysoPA(18:2(9Z,12Z)/0:0); enzyme: Glycerol-3-phosphate acyltransferase (Gpam), glycerol-3-phosphate acyltransferase
3. LysoPA(18:2(9Z,12Z)/0:0) + Eicosadienoyl-CoA => Coenzyme A + PA(18:2(9Z,12Z)/20:2(11Z,14Z)); enzyme: 1-Acyl-sn-glycerol-3-phosphate acyltransferase epsilon

## References
PMID 3027100, PMID 3755721, PMID 3015943, PMID 1721057, PMID 16682971, PMID 16141072